MEint885Balanced (celawson87/reverseEcology): Folate Biosynthesis|Folate Biosynthesis (Phoenix Copy)
Organism: an organism or community that the file does not name
4 reactions and 2 genes.

1. Tetrahydrofolate:L-glutamate gamma-ligase (ADP-forming) (rxn00689), EC 6.3.2.17
   ATP + L-Glutamate + Tetrahydrofolate -> H+ + Phosphate + ADP + THF-L-glutamate  (cytoplasm)
   Genes: kb|g.236093.CDS.743 and kb|g.236093.CDS.743

2. 5'-nucleotidase (dUMP) (rxn01521), EC 3.1.3.5, 3.1.3.5
   H2O + dUMP -> H+ + Phosphate + Deoxyuridine  (cytoplasm)
   Genes: kb|g.236093.CDS.634

3. 7,8-dihydropteroate:L-glutamate ligase (ADP-forming) (rxn01603), EC 6.3.2.12, 6.3.2.17
   ATP + L-Glutamate + Dihydropteroate -> H+ + Phosphate + ADP + Dihydrofolate  (cytoplasm)
   Genes: kb|g.236093.CDS.743 and kb|g.236093.CDS.743

4. 10-Formyltetrahydrofolate:L-glutamate ligase (ADP-forming) (rxn01210), EC 6.3.2.12, 6.3.2.17
   ATP + L-Glutamate + 10-Formyltetrahydrofolate -> H+ + Phosphate + ADP + 10-Formyl-THF-L-glutamate  (cytoplasm)
   Genes: kb|g.236093.CDS.743 and kb|g.236093.CDS.743

Genes: kb|g.236093.CDS.743, kb|g.236093.CDS.634